One subsystem of C_acetobutylicum (DriesClose/Validation-PaRMMoSaHN), a genome-scale metabolic model of an organism or community that the file does not name: 9 reactions and 10 genes.

1. UDP-N-acetyl-D-glucosamine 4-epimerase, EC 5.1.3.2
   UDP-N-acetylglucosamine <-> UDP-N-acetyl-D-galactosamine  (cytosol)
   Genes: BCPNCO_03910 or BCPNCO_07455 or BCPNCO_11115 or BCPNCO_11925 or BCPNCO_15130

2. ATP:D-galactose 1-phosphotransferase, EC 2.7.1.6
   ATP + Galactose -> H+ + ADP + D-Galactose 1-phosphate  (cytosol)
   Genes: BCPNCO_15125

3. UTP:alpha-D-galactose-1-phosphate uridylyltransferase, EC 2.7.7.64, 2.7.7.10
   UTP + D-Galactose 1-phosphate <-> PPi + UDP-galactose  (cytosol)
   Genes: BCPNCO_14545 or BCPNCO_15135

4. UDPglucose 4-epimerase, EC 5.1.3.2
   UDP-glucose <-> UDP-galactose  (cytosol)
   Genes: BCPNCO_07455 or BCPNCO_11925 or BCPNCO_15130

5. UDPglucose:alpha-D-galactose-1-phosphate uridylyltransferase, EC 2.7.7.12
   UDP-glucose + D-Galactose 1-phosphate <-> Glucose-1-phosphate + UDP-galactose  (cytosol)
   Genes: BCPNCO_15135

6. UTP:alpha-D-glucose-1-phosphate uridylyltransferase, EC 2.7.7.64, 2.7.7.9
   UTP + Glucose-1-phosphate <-> PPi + UDP-glucose  (cytosol)
   Genes: BCPNCO_11530 or BCPNCO_11930

7. dTDPglucose 4-epimerase, EC 5.1.3.2
   dTDPglucose <-> dTDP-galactose  (cytosol)
   Genes: BCPNCO_07455 or BCPNCO_11925 or BCPNCO_15130

8. ATP:D-galactose 1-phosphotransferase, EC 2.7.1.6
   ATP + beta D-Galactose -> H+ + ADP + D-Galactose 1-phosphate  (cytosol)
   Genes: BCPNCO_15125

9. ATP:D-galactose 1-phosphotransferase, EC 2.7.1.6
   ATP + alpha-D-Galactose -> H+ + ADP + D-Galactose 1-phosphate  (cytosol)
   Genes: BCPNCO_15125

Subsystem: stachyose degradation